# Vitamin B6 metabolism - Corynebacterium pseudotuberculosis FRC41
KEGG pathway cpu00750
Organism: Corynebacterium pseudotuberculosis FRC41 (Prokaryotes > Bacteria > Actinomycetota > Corynebacterium)
The steps and any description are KEGG's general ones. This genome's genes are matched to them by orthology.
Class: Metabolism > Metabolism of cofactors and vitamins

Reactions
  2-Oxo-3-hydroxy-4-phosphobutanoate <=> O-Phospho-4-hydroxy-L-threonine. O-Phospho-4-hydroxy-L-threonine + 2-Oxoglutarate <=> 2-Oxo-3-hydroxy-4-phosphobutanoate + L-Glutamate (R05085, EC 2.6.1.52). Catalysed by phosphoserine aminotransferase: serC (CPFRC_03045).
  D-Ribose 5-phosphate + D-Glyceraldehyde 3-phosphate + L-Glutamine => Pyridoxal phosphate. D-Ribose 5-phosphate + D-Glyceraldehyde 3-phosphate + L-Glutamine <=> Pyridoxal phosphate + L-Glutamate + 3 H2O + Orthophosphate (R10089, EC 4.3.3.6). Catalysed by pyridoxal 5'-phosphate synthase pdxS subunit: pdxS (CPFRC_00675); pyridoxal 5'-phosphate synthase pdxT subunit: pdxT (CPFRC_00680).
  O-Phospho-4-hydroxy-L-threonine => 4-Hydroxy-L-threonine. O-Phospho-4-hydroxy-L-threonine + H2O <=> 4-Hydroxy-L-threonine + Orthophosphate (R05086, EC 4.2.3.1). Catalysed by threonine synthase: CPFRC_07440.
  Pyridoxal => Pyridoxal phosphate. ATP + Pyridoxal <=> ADP + Pyridoxal phosphate (R00174, EC 2.7.1.35). Catalysed by pyridoxine kinase: pdxY (CPFRC_07690).
  Pyridoxine => Pyridoxine phosphate. ATP + Pyridoxine <=> ADP + Pyridoxine phosphate (R01909, EC 2.7.1.35). Catalysed by pyridoxine kinase: pdxY.
  Pyridoxamine => Pyridoxamine phosphate. ATP + Pyridoxamine <=> ADP + Pyridoxamine phosphate (R02493, EC 2.7.1.35). Catalysed by pyridoxine kinase: pdxY.

Modules complete in this genome
  Pyridoxal phosphate biosynthesis, R5P + glyceraldehyde-3P + glutamine => pyridoxal-P (M00916)
